NAD de novo biosynthesis III in an organism or community that the file does not name
Subsystem of BY (cumbof/muODE), a genome-scale metabolic model of an organism or community that the file does not name. It holds 6 reactions and 4 genes.

1. ATP:nicotinamide-nucleotide adenylyltransferase (rxn00105_c0), EC 2.7.7.18
   ATP + Nicotinamide ribonucleotide <=> PPi + NAD  (cytosol)
   Genes: CM170637_1_4832

2. glycerone phosphate:iminosuccinate alkyltransferase (cyclizing) (rxn02988_c0), EC 2.5.1.72
   Iminoaspartate + Glycerone-phosphate => 2 H2O + Phosphate + Quinolinate  (cytosol)
   Genes: CM170637_1_1133

3. Nicotinate-nucleotide:pyrophosphate phosphoribosyltransferase (carboxylating) (rxn02402_c0), EC 2.4.2.19
   H+ + PRPP + Quinolinate => PPi + CO2 + Nicotinate ribonucleotide  (cytosol)
   Genes: CM170637_1_3379

4. ATP:nicotinamide-nucleotide adenylyltransferase (rxn02155_c0), EC 2.7.7.18
   ATP + Nicotinate ribonucleotide <=> PPi + Deamido-NAD  (cytosol)
   Genes: CM170637_1_4832

5. deamido-NAD+:ammonia ligase (AMP-forming) (rxn00138_c0), EC 6.3.5.1
   ATP + NH3 + Deamido-NAD => PPi + 2 H+ + NAD + AMP  (cytosol)
   Genes: CM170637_1_4357

6. Deamido-NAD+:L-glutamine amido-ligase (AMP-forming) (rxn00190_c0), EC 6.3.5.1
   H2O + ATP + L-Glutamine + Deamido-NAD => PPi + 2 H+ + NAD + AMP + L-Glutamate  (cytosol)
   Genes: CM170637_1_4357

Genes: CM170637_1_4832, CM170637_1_4357, CM170637_1_3379, CM170637_1_1133